AGORA2 Staphylococcus aureus subsp aureus CIGC93: Lysine metabolism
Organism: Staphylococcus aureus subsp aureus CIGC93
8 reactions and 9 genes.

1. 4-hydroxy-tetrahydrodipicolinate synthase (4HTHDS)
   L-Aspartate 4-semialdehyde + Pyruvate <-> 4-hydroxy-tetrahydrodipicolinate + H2O + H+  (cytosol)
   Genes: 931460.3.1442.peg

2. 4-hydroxy-tetrahydrodipicolinate reductase (4HTHDR)
   4-hydroxy-tetrahydrodipicolinate + H+ + NADH <-> H2O + NAD+ + 2,3,4,5-Tetrahydrodipicolinate  (cytosol)
   Genes: 931460.3.1443.peg

3. L,L-diaminopimelate aminotransferase (irreversible) (26DAPLLATi)
   L-glutamate + H2O + H+ + 2,3,4,5-Tetrahydrodipicolinate -> LL-2,6-Diaminoheptanedioate + 2-Oxoglutarate  (cytosol)
   Genes: 931460.3.1444.peg

4. diaminopimelate epimerase (DAPE), EC 5.1.1.7
   LL-2,6-Diaminoheptanedioate <-> meso-2,6-Diaminoheptanedioate  (cytosol)
   Genes: DH42_RS11075

5. diaminopimelate decarboxylase (DAPDC), EC 4.1.1.20
   meso-2,6-Diaminoheptanedioate + H+ -> CO2 + L-lysine  (cytosol)
   Genes: 931460.3.1383_21.peg or 931460.3.1714_21.peg

6. lysine decarboxylase (LYSDC), EC 4.1.1.18
   H+ + L-lysine -> 1,5-Diaminopentane + CO2  (cytosol)
   Genes: DH42_RS06925

7. Acetyl-L,L-diaminopimelate aminotransferase (ACEDIPIT), EC 2.6.1.-
   2-Oxoglutarate + N6-Acetyl-LL-2,6-diaminoheptanedioate <-> N Acetyl L 2 amino 6 oxopimelate + L-glutamate  (cytosol)
   Genes: 931460.3.1445.peg

8. N-acetyl-L,L-diaminopimelate deacetylase irreversible (DAPDAi)
   H2O + N6-Acetyl-LL-2,6-diaminoheptanedioate -> LL-2,6-Diaminoheptanedioate + Acetate  (cytosol)
   Genes: 931460.3.1446_18.peg